SRR9205582.asm1 (Gibbons-Lab/2021_microbiome_course_data): Transport, Inner Membrane (part 1 of 2)
Organism: an organism or community that the file does not name
187 reactions and 68 genes.
The model file names no subsystems; reactions are grouped by the subsystem or pathway that their identifiers have in BiGG, VMH, KEGG or MetaCyc, so a group may be only a fragment of its pathway.

- 1,2-Diacyl-sn-glycerol (didodecanoyl, n-C12:0) [periplasm] -> 1,2-Diacyl-sn-glycerol (didodecanoyl, n-C12:0) [cytosol]. 1,2 diacylglycerol transport via flipping (periplasm to cytoplasm, n-C12:0), no gene assigned. MetaNetX MNXR94675.
- 1,2-Diacyl-sn-glycerol (ditetradecanoyl, n-C14:0) [periplasm] -> 1,2-Diacyl-sn-glycerol (ditetradecanoyl, n-C14:0) [cytosol]. 1,2 diacylglycerol transport via flipping (periplasm to cytoplasm, n-C14:0), no gene assigned. MetaNetX MNXR94676.
- 1,2-Diacyl-sn-glycerol (ditetradec-7-enoyl, n-C14:1) [periplasm] -> 1,2-Diacyl-sn-glycerol (ditetradec-7-enoyl, n-C14:1) [cytosol]. 1,2 diacylglycerol transport via flipping (periplasm to cytoplasm, n-C14:1), no gene assigned. MetaNetX MNXR94677.
- 1,2-Diacyl-sn-glycerol (dihexadecanoyl, n-C16:0) [periplasm] -> 1,2-Diacyl-sn-glycerol (dihexadecanoyl, n-C16:0) [cytosol]. 1,2 diacylglycerol transport via flipping (periplasm to cytoplasm, n-C16:0), no gene assigned. MetaNetX MNXR94678.
- 1,2-Diacyl-sn-glycerol (dihexadec-9-enoyl, n-C16:1) [periplasm] -> 1,2-Diacyl-sn-glycerol (dihexadec-9-enoyl, n-C16:1) [cytosol]. 1,2 diacylglycerol transport via flipping (periplasm to cytoplasm, n-C16:1), no gene assigned. MetaNetX MNXR94679.
- 1,2-Diacyl-sn-glycerol (dioctadecanoyl, n-C18:0) [periplasm] -> 1,2-Diacyl-sn-glycerol (dioctadecanoyl, n-C18:0) [cytosol]. 1,2 diacylglycerol transport via flipping (periplasm to cytoplasm, n-C18:0), no gene assigned. MetaNetX MNXR94680.
- 1,2-Diacyl-sn-glycerol (dioctadec-11-enoyl, n-C18:1) [periplasm] -> 1,2-Diacyl-sn-glycerol (dioctadec-11-enoyl, n-C18:1) [cytosol]. 1,2 diacylglycerol transport via flipping (periplasm to cytoplasm, n-C18:1), no gene assigned. MetaNetX MNXR94681.
- 1,4-alpha-D-glucan [periplasm] + ATP [cytosol] + H2O [cytosol] -> 1,4-alpha-D-glucan [cytosol] + ADP [cytosol] + H+ [cytosol] + Phosphate [cytosol]. 1,4-alpha-D-glucan transport via ABC system (periplasm), encoded by k141_126_18 or k141_381_27. MetaNetX MNXR94693.
- 2,5-diketo-D-gluconate [periplasm] + H+ [periplasm] -> 2,5-diketo-D-gluconate [cytosol] + H+ [cytosol]. 2 5 diketo D gluconate transport via proton symport  reversible  periplasm, no gene assigned.
- 2-dodecanoyl-sn-glycerol 3-phosphate [periplasm] -> 2-dodecanoyl-sn-glycerol 3-phosphate [cytosol]. 2-Acyl-sn-glycero-3-phosphatidate (n-C12:0) transporter via facilitated diffusion (periplasm), no gene assigned. MetaNetX MNXR94743.
- 2-tetradec-7-enoyl-sn-glycerol 3-phosphate [periplasm] -> 2-tetradec-7-enoyl-sn-glycerol 3-phosphate [cytosol]. 2-Acyl-sn-glycero-3-phosphatidate (n-C14:1) transporter via facilitated diffusion (periplasm), no gene assigned. MetaNetX MNXR94745.
- 2-hexadec-9-enoyl-sn-glycerol 3-phosphate [periplasm] -> 2-hexadec-9-enoyl-sn-glycerol 3-phosphate [cytosol]. 2-Acyl-sn-glycero-3-phosphatidate (n-C16:1) transporter via facilitated diffusion (periplasm), no gene assigned. MetaNetX MNXR94747.
- 2-Acyl-sn-glycero-3-phosphoethanolamine (n-C12:0) [periplasm] -> 2-Acyl-sn-glycero-3-phosphoethanolamine (n-C12:0) [cytosol]. 2-Acyl-sn-glycero-3-phosphoethanolamine (n-C12:0) transporter via facilitated diffusion (periplasm), no gene assigned. MetaNetX MNXR94750.
- 2-Acyl-sn-glycero-3-phosphoethanolamine (n-C14:0) [periplasm] -> 2-Acyl-sn-glycero-3-phosphoethanolamine (n-C14:0) [cytosol]. 2-Acyl-sn-glycero-3-phosphoethanolamine (n-C14:0) transporter via facilitated diffusion (periplasm), no gene assigned. MetaNetX MNXR94751.
- 2-Acyl-sn-glycero-3-phosphoethanolamine (n-C14:1) [periplasm] -> 2-Acyl-sn-glycero-3-phosphoethanolamine (n-C14:1) [cytosol]. 2-Acyl-sn-glycero-3-phosphoethanolamine (n-C14:1) transporter via facilitated diffusion (periplasm), no gene assigned. MetaNetX MNXR94752.
- 2-Acyl-sn-glycero-3-phosphoethanolamine (n-C16:0) [periplasm] -> 2-Acyl-sn-glycero-3-phosphoethanolamine (n-C16:0) [cytosol]. 2-Acyl-sn-glycero-3-phosphoethanolamine (n-C16:0) transporter via facilitated diffusion (periplasm), encoded by k141_814_255. MetaNetX MNXR94753.
- 2-Acyl-sn-glycero-3-phosphoethanolamine (n-C16:1) [periplasm] -> 2-Acyl-sn-glycero-3-phosphoethanolamine (n-C16:1) [cytosol]. 2-Acyl-sn-glycero-3-phosphoethanolamine (n-C16:1) transporter via facilitated diffusion (periplasm), encoded by k141_814_255. MetaNetX MNXR94754.
- 2-Acyl-sn-glycero-3-phosphoethanolamine (n-C18:0) [periplasm] -> 2-Acyl-sn-glycero-3-phosphoethanolamine (n-C18:0) [cytosol]. 2-Acyl-sn-glycero-3-phosphoethanolamine (n-C18:0) transporter via facilitated diffusion (periplasm), encoded by k141_814_255. MetaNetX MNXR94755.
- 2-Acyl-sn-glycero-3-phosphoethanolamine (n-C18:1) [periplasm] -> 2-Acyl-sn-glycero-3-phosphoethanolamine (n-C18:1) [cytosol]. 2-Acyl-sn-glycero-3-phosphoethanolamine (n-C18:1) transporter via facilitated diffusion (periplasm), encoded by k141_814_255. MetaNetX MNXR94756.
- 2-Acyl-sn-glycero-3-phosphoglycerol (n-C12:0) [periplasm] -> 2-Acyl-sn-glycero-3-phosphoglycerol (n-C12:0) [cytosol]. 2-Acyl-sn-glycero-3-phosphoglycerol (n-C12:0) transporter via facilitated diffusion (periplasm), no gene assigned. MetaNetX MNXR94764.
- 2-Acyl-sn-glycero-3-phosphoglycerol (n-C14:0) [periplasm] -> 2-Acyl-sn-glycero-3-phosphoglycerol (n-C14:0) [cytosol]. 2-Acyl-sn-glycero-3-phosphoglycerol (n-C14:0) transporter via facilitated diffusion (periplasm), no gene assigned. MetaNetX MNXR94765.
- 2-Acyl-sn-glycero-3-phosphoglycerol (n-C14:1) [periplasm] -> 2-Acyl-sn-glycero-3-phosphoglycerol (n-C14:1) [cytosol]. 2-Acyl-sn-glycero-3-phosphoglycerol (n-C14:1) transporter via facilitated diffusion (periplasm), no gene assigned. MetaNetX MNXR94766.
- 2-Acyl-sn-glycero-3-phosphoglycerol (n-C16:0) [periplasm] -> 2-Acyl-sn-glycero-3-phosphoglycerol (n-C16:0) [cytosol]. 2-Acyl-sn-glycero-3-phosphoglycerol (n-C16:0) transporter via facilitated diffusion (periplasm), encoded by k141_814_255. MetaNetX MNXR94767.
- 2-Acyl-sn-glycero-3-phosphoglycerol (n-C16:1) [periplasm] -> 2-Acyl-sn-glycero-3-phosphoglycerol (n-C16:1) [cytosol]. 2-Acyl-sn-glycero-3-phosphoglycerol (n-C16:1) transporter via facilitated diffusion (periplasm), encoded by k141_814_255. MetaNetX MNXR94768.
- 2-Acyl-sn-glycero-3-phosphoglycerol (n-C18:0) [periplasm] -> 2-Acyl-sn-glycero-3-phosphoglycerol (n-C18:0) [cytosol]. 2-Acyl-sn-glycero-3-phosphoglycerol (n-C18:0) transporter via facilitated diffusion (periplasm), encoded by k141_814_255. MetaNetX MNXR94769.
- 2-Acyl-sn-glycero-3-phosphoglycerol (n-C18:1) [periplasm] -> 2-Acyl-sn-glycero-3-phosphoglycerol (n-C18:1) [cytosol]. 2-Acyl-sn-glycero-3-phosphoglycerol (n-C18:1) transporter via facilitated diffusion (periplasm), encoded by k141_814_255. MetaNetX MNXR94770.
- 2-Dehydro-D-gluconate [periplasm] + H+ [periplasm] -> 2-Dehydro-D-gluconate [cytosol] + H+ [cytosol]. 2 ketogluconate transporter, no gene assigned. MetaNetX MNXR94790.
- 4-Hydroxybenzoate [cytosol] + H+ [periplasm] -> 4-Hydroxybenzoate [periplasm] + H+ [cytosol]. 4-hydroxybenzoate transport out via antiporter, encoded by k141_707_239.
- 4 Oxopentanoate [periplasm] + Sodium [periplasm] -> 4 Oxopentanoate [cytosol] + Sodium [cytosol]. 4 Oxopentanoate transport via Na symport, no gene assigned.
- N-Acetyl-D-glucosamine [periplasm] + Phosphoenolpyruvate [cytosol] -> N-Acetyl-D-glucosamine 6-phosphate [cytosol] + Pyruvate [cytosol]. N-Acetyl-D-glucosamine transport via PEP:Pyr PTS  (periplasm), encoded by k141_985_23 and k141_985_24. MetaNetX MNXR95253.
- Adenosine [periplasm] + H+ [periplasm] -> Adenosine [cytosol] + H+ [cytosol]. Adenosine transport in via proton symport (periplasm), encoded by k141_1312_2. Rhea 29987, 29988; MetaNetX MNXR95461.
- 2-Aminoethylphosphonate [periplasm] + ATP [cytosol] + H2O [cytosol] -> 2-Aminoethylphosphonate [cytosol] + ADP [cytosol] + H+ [cytosol] + Phosphate [cytosol]. AEP transport via ABC system periplasm, encoded by k141_1017_2 or k141_1657_178. Rhea 32775, 32776; MetaNetX MNXR95498.
- D-Alanyl-D-alanine [periplasm] + ATP [cytosol] + H2O [cytosol] -> ADP [cytosol] + D-Alanyl-D-alanine [cytosol] + H+ [cytosol] + Phosphate [cytosol]. D-alanyl-D-alanine (DalaDala) transport via ABC system (periplasm), encoded by (k141_1657_160 and k141_1657_162 and k141_707_72) or (k141_1657_160 and k141_1657_162 and k141_814_262) or (k141_1657_160 and k141_1657_161 and k141_619_96 and k141_814_262) or (k141_1657_161 and k141_1657_162 and k141_707_71 and k141_814_262) or (k141_1657_160 and k141_1657_161 and k141_1657_162 and k141_707_71 and k141_814_262). MetaNetX MNXR95677.
- L-Alanine [periplasm] + ATP [cytosol] + H2O [cytosol] -> ADP [cytosol] + L-Alanine [cytosol] + H+ [cytosol] + Phosphate [cytosol]. L-alanine transport via ABC system (periplasm), encoded by k141_619_103 or (k141_381_38 and k141_619_103). MetaNetX MNXR95703.
- L-Alanine [periplasm] + H+ [periplasm] -> L-Alanine [cytosol] + H+ [cytosol]. L-alanine transport in via proton symport (periplasm), encoded by k141_1558_125. Rhea 29443, 29444; MetaNetX MNXR95704.
- L-Alanine [periplasm] + Sodium [periplasm] -> L-Alanine [cytosol] + Sodium [cytosol]. L-alanine transport in via sodium symport (periplasm), encoded by k141_1657_5. Rhea 29283, 29284; MetaNetX MNXR95692.
- Ampicillin [periplasm] -> Ampicillin [cytosol]. Ampicilin transport  periplasm, no gene assigned.
- L-Arginine [periplasm] + ATP [cytosol] + H2O [cytosol] -> ADP [cytosol] + L-Arginine [cytosol] + H+ [cytosol] + Phosphate [cytosol]. L-arginine transport via ABC system (periplasm) (EC 3.6.3.21), encoded by k141_1558_279 or k141_1657_178 or (k141_1448_26 and k141_1558_278) or (k141_1558_278 and k141_1558_279). Rhea 29879, 29880; MetaNetX MNXR95952.
- L-Aspartate [periplasm] + ATP [cytosol] + H2O [cytosol] -> ADP [cytosol] + L-Aspartate [cytosol] + H+ [cytosol] + Phosphate [cytosol]. L-aspartate transport via ABC system (periplasm) (EC 3.6.3.21), encoded by k141_1558_279 or k141_814_259 or (k141_1558_278 and k141_1558_279). Rhea 29039, 29040; MetaNetX MNXR96103.
- L-Aspartate [periplasm] <-> L-Aspartate [cytosol]. L-aspartate uptake via facillitated diffusion, encoded by k141_126_150.
- ATP [cytosol] + H2O [cytosol] + Bicarbonate [periplasm] -> ADP [cytosol] + H+ [cytosol] + Bicarbonate [cytosol] + Phosphate [cytosol]. Bicarbonate transport via ABC system (periplasm), encoded by k141_1701_80. MetaNetX MNXR96227.
- ATP [cytosol] + Calcium [periplasm] + H2O [cytosol] -> ADP [cytosol] + Calcium [cytosol] + H+ [cytosol] + Phosphate [cytosol]. Calcium transport via ABC system (periplasm) (EC 3.6.3.8), encoded by k141_1485_39. Rhea 18105, 18106; MetaNetX MNXR96434.
- Cadmium [cytosol] + H+ [periplasm] + Potassium [periplasm] -> Cadmium [periplasm] + H+ [cytosol] + Potassium [cytosol]. Cadmium (Cd+2) transport out via proton antiport (periplasm), encoded by k141_1068_21 or (k141_1068_21 and k141_581_1). MetaNetX MNXR96498.
- Cellobiose [extracellular space] + Phosphoenolpyruvate [cytosol] -> 6-Phospho-beta-D-glucosyl-(1,4)-D-glucose [cytosol] + Pyruvate [cytosol]. Cellobiose transport via PEPPyr PTS, encoded by k141_985_24 or (k141_985_23 and k141_985_24). MetaNetX MNXR96586.
- ATP [cytosol] + Cys Gly [periplasm] + H2O [cytosol] -> ADP [cytosol] + Cys Gly [cytosol] + H+ [cytosol] + Phosphate [cytosol]. L-Cysteinylglycine (Cys-Gly) transport via ABC system (periplasm), encoded by (k141_1657_160 and k141_1657_161 and k141_619_96 and k141_814_262) or (k141_1657_161 and k141_1657_162 and k141_707_71 and k141_814_262) or (k141_1657_160 and k141_1657_161 and k141_1657_162 and k141_707_71 and k141_814_262). MetaNetX MNXR96656.
- ATP [cytosol] + Choline [periplasm] + H2O [cytosol] -> ADP [cytosol] + Choline [cytosol] + H+ [cytosol] + Phosphate [cytosol]. Choline transport via ABC system (periplasm), encoded by k141_107_1. Rhea 38715, 38716; MetaNetX MNXR96691.
- N,N'-diacetylchitobiose [periplasm] + Phosphoenolpyruvate [cytosol] -> Diacetylchitobiose-6-phosphate [cytosol] + Pyruvate [cytosol]. Chitobiose transport via PEP:Pyr PTS (periplasm), encoded by k141_985_24 or (k141_985_23 and k141_985_24). MetaNetX MNXR138170.
- Chloramphenicol [periplasm] -> Chloramphenicol [cytosol]. Chloramphenicol transport via diffusion  periplasm to cytosol, no gene assigned.
- CO2 [periplasm] <-> CO2 [cytosol]. CO2 transporter via diffusion (periplasm), spontaneous (no gene). MetaNetX MNXR96810.
- Co2+ [cytosol] + H+ [periplasm] + Potassium [periplasm] -> Co2+ [periplasm] + H+ [cytosol] + Potassium [cytosol]. Cobalt transport out via proton antiporter (periplasm), encoded by k141_1068_21 or (k141_1068_21 and k141_581_1). MetaNetX MNXR96822.
- ATP [cytosol] + L-Carnitine [periplasm] + H2O [cytosol] -> ADP [cytosol] + L-Carnitine [cytosol] + H+ [cytosol] + Phosphate [cytosol]. L-carnitine transport via ABC system (periplasm), encoded by k141_1017_2. Rhea 38719, 38720; MetaNetX MNXR96905.
- ATP [cytosol] + Copper [periplasm] + H2O [cytosol] -> ADP [cytosol] + Copper [cytosol] + H+ [cytosol] + Phosphate [cytosol]. Copper transport via ABC system (periplasm) (EC 3.6.3.4), encoded by k141_1017_2 or k141_126_106. Rhea 10376, 10377; MetaNetX MNXR96952.
- Hydrogen cyanide [periplasm] + H+ [periplasm] -> Hydrogen cyanide [cytosol] + H+ [cytosol]. Cyanate transport via proton symport  periplasm, encoded by k141_707_214.
- Cytidine [periplasm] + H+ [periplasm] -> Cytidine [cytosol] + H+ [cytosol]. Cytidine transport in via proton symport (periplasm), encoded by k141_1312_2. Rhea 29983, 29984; MetaNetX MNXR97044.
- Carbon monoxide [periplasm] <-> Carbon monoxide [cytosol]. Co transport via diffusion (periplasm to cytosol), spontaneous (no gene). MetaNetX MNXR96863.
- Deoxyadenosine [periplasm] + H+ [periplasm] -> Deoxyadenosine [cytosol] + H+ [cytosol]. Deoxyadenosine transport in via proton symport (periplasm), encoded by k141_1312_2. Rhea 29979, 29980; MetaNetX MNXR97080.
- D-Alanine [periplasm] + ATP [cytosol] + H2O [cytosol] -> ADP [cytosol] + D-Alanine [cytosol] + H+ [cytosol] + Phosphate [cytosol]. D-alanine transport via ABC peptide transporter, encoded by k141_381_38.
- Deoxycytidine [periplasm] + H+ [periplasm] -> Deoxycytidine [cytosol] + H+ [cytosol]. Deoxycytidine transport in via proton symport (periplasm), encoded by k141_1312_2. Rhea 29975, 29976; MetaNetX MNXR97209.
- Deoxyguanosine [periplasm] + H+ [periplasm] -> Deoxyguanosine [cytosol] + H+ [cytosol]. Deoxyguanosine transport in via proton symport (periplasm), encoded by k141_1312_2. MetaNetX MNXR97325.
- Deoxyinosine [periplasm] + H+ [periplasm] -> Deoxyinosine [cytosol] + H+ [cytosol]. Deoxyinosine transport in via proton symport (periplasm), encoded by k141_1312_2. Rhea 29971, 29972; MetaNetX MNXR97465.
- Deoxyribose [periplasm] + H+ [periplasm] -> Deoxyribose [cytosol] + H+ [cytosol]. Deoxy D ribose transport via proton symport periplasm, encoded by k141_707_56. MetaNetX MNXR97784.
- Deoxyuridine [periplasm] + H+ [periplasm] -> Deoxyuridine [cytosol] + H+ [cytosol]. Deoxyuridine transport in via proton symport (periplasm), encoded by k141_1312_2. Rhea 29967, 29968; MetaNetX MNXR97820.
- 1-deoxy-D-xylulose [periplasm] + H+ [periplasm] -> 1-deoxy-D-xylulose [cytosol] + H+ [cytosol]. 1-deoxy-d-xyluose transport, no gene assigned. MetaNetX MNXR97834.
- Iron (Fe3+) [periplasm] + GTP [cytosol] + H2O [cytosol] -> Iron (Fe3+) [cytosol] + GDP [cytosol] + H+ [cytosol] + Phosphate [cytosol]. Iron (III) transport via ABC system (GTP) (periplasm), encoded by k141_1068_51. MetaNetX MNXR99513.
- ATP [cytosol] + Enterochelin [cytosol] + H2O [cytosol] -> ADP [cytosol] + Enterochelin [periplasm] + H+ [cytosol] + Phosphate [cytosol]. Enterochelin transport2 via ABC system periplasm, encoded by k141_1657_174. MetaNetX MNXR99542.
- Formamide [cytosol] <-> Formamide [periplasm]. Formamide transport, no gene assigned. MetaNetX MNXR99611.
- D-Fructose [periplasm] + Phosphoenolpyruvate [cytosol] -> D-Fructose 6-phosphate [cytosol] + Pyruvate [cytosol]. Fructose transport via PEP:Pyr PTS (f6p generating) (periplasm), encoded by k141_985_23 and k141_985_24. MetaNetX MNXR99662.
- D-Fructose [periplasm] + Phosphoenolpyruvate [cytosol] -> D-Fructose 1-phosphate [cytosol] + Pyruvate [cytosol]. D-fructose transport via PEP:Pyr PTS (periplasm), encoded by k141_985_24 or (k141_985_23 and k141_985_24). MetaNetX MNXR99661.
- Fumarate [periplasm] <-> Fumarate [cytosol]. Fumarate transport via diffusion in (periplasm), encoded by k141_126_150.
- ATP [cytosol] + D-Galactose [periplasm] + H2O [cytosol] -> ADP [cytosol] + D-Galactose [cytosol] + H+ [cytosol] + Phosphate [cytosol]. D-galactose transport via ABC system (periplasm) (EC 3.6.3.17), encoded by k141_1701_40. MetaNetX MNXR100023.
- D-Galactose [periplasm] + H+ [periplasm] -> D-Galactose [cytosol] + H+ [cytosol]. D-galactose transport in via proton symport (periplasm), encoded by k141_814_176. Rhea 29019, 29020; MetaNetX MNXR100026.
- D-Glucuronate [periplasm] + H+ [periplasm] -> D-Glucuronate [cytosol] + H+ [cytosol]. D-glucuronate transport via proton symport, reversible (periplasm), encoded by k141_505_1. Rhea 28955, 28956; MetaNetX MNXR100234.
- ATP [cytosol] + D-Glucose [periplasm] + H2O [cytosol] -> ADP [cytosol] + D-Glucose [cytosol] + H+ [cytosol] + Phosphate [cytosol]. D-glucose transport via ABC system (periplasm) (EC 3.6.3.17), encoded by k141_814_233. MetaNetX MNXR100236.
- D-Glucose [periplasm] + Phosphoenolpyruvate [cytosol] -> D-Glucose 6-phosphate [cytosol] + Pyruvate [cytosol]. D-glucose transport via PEP:Pyr PTS (periplasm), encoded by k141_985_23 and k141_985_24. MetaNetX MNXR100237.
- D-Glucose [periplasm] + H+ [periplasm] -> D-Glucose [cytosol] + H+ [cytosol]. D-glucose transport in via proton symport (periplasm), encoded by k141_814_176. MetaNetX MNXR100238.
- ATP [cytosol] + L-Glutamine [periplasm] + H2O [cytosol] -> ADP [cytosol] + L-Glutamine [cytosol] + H+ [cytosol] + Phosphate [cytosol]. L-glutamine transport via ABC system (periplasm) (EC 3.6.3.21), encoded by k141_1558_278 and k141_1558_279. Rhea 29895, 29896; MetaNetX MNXR100258.
- 4-Aminobutanoate [cytosol] + L-Glutamate [periplasm] <-> 4-Aminobutanoate [periplasm] + L-Glutamate [cytosol]. 4-aminobutyrate/glutamate antiport (periplasm), encoded by k141_1657_2. Rhea 28919, 28920; MetaNetX MNXR100276.
- ATP [cytosol] + L-Glutamate [periplasm] + H2O [cytosol] -> ADP [cytosol] + L-Glutamate [cytosol] + H+ [cytosol] + Phosphate [cytosol]. L-glutamate transport via ABC system (periplasm) (EC 3.6.3.21), encoded by k141_1558_279 or k141_814_259 or (k141_1558_278 and k141_1558_279). Rhea 29035, 29036; MetaNetX MNXR100299.
- Glycerol [cytosol] <-> Glycerol [periplasm]. Glycerol transport via channel (periplasm), spontaneous (no gene). Rhea 29675, 29676; MetaNetX MNXR100343.
- Glycine [periplasm] + Sodium [periplasm] -> Glycine [cytosol] + Sodium [cytosol]. Glycine transport in via sodium symport (periplasm), encoded by k141_1657_5. MetaNetX MNXR100351.
- Guanosine [periplasm] + H+ [periplasm] -> Guanosine [cytosol] + H+ [cytosol]. Guanosine transport in via proton symport (periplasm), encoded by k141_1312_2. MetaNetX MNXR100434.
- Bicarbonate [periplasm] + Sodium [periplasm] -> Bicarbonate [cytosol] + Sodium [cytosol]. Bicarbonate transport (Na/HCO3 cotransport periplasme), encoded by k141_126_150. MetaNetX MNXR100485.
- H2O [periplasm] <-> H2O [cytosol]. H2O transport via diffusion (periplasm), spontaneous (no gene). Rhea 29667, 29668; MetaNetX MNXR98641.
- Hydrogen [periplasm] <-> Hydrogen [cytosol]. Hydrogen transport diffusion (periplasm), encoded by (k141_1558_111 and k141_1780_15) (can also be spontaneous). MetaNetX MNXR100495.
- Mercury charged 2 [periplasm] -> Mercury charged 2 [cytosol]. Mercury  Hg2  transport via diffusion  periplasm to cytoplasm, no gene assigned.
- ATP [cytosol] + H2O [cytosol] + L-Histidine [periplasm] -> ADP [cytosol] + H+ [cytosol] + L-Histidine [cytosol] + Phosphate [cytosol]. L-histidine transport via ABC system (periplasm) (EC 3.6.3.21), encoded by k141_1558_279 or k141_619_103. Rhea 29891, 29892; MetaNetX MNXR100644.
- ATP [cytosol] + H2O [cytosol] + Potassium [periplasm] -> ADP [cytosol] + H+ [periplasm] + Potassium [cytosol] + Phosphate [cytosol]. H+/K+ gastric/non-gastric P-ATPase and ABC ATPase (periplasm) (EC 3.6.3.10, 3.6.3.12), encoded by k141_381_10 and k141_381_9 and k141_619_259. Rhea 16777, 16778; MetaNetX MNXR100657.
- ATP [cytosol] + H2O [cytosol] + L-Isoleucine [periplasm] -> ADP [cytosol] + H+ [cytosol] + L-Isoleucine [cytosol] + Phosphate [cytosol]. L-isoleucine transport via ABC system (periplasm), encoded by k141_1558_279 or k141_381_38 or k141_619_103 or (k141_381_38 and k141_619_103). Rhea 29819, 29820; MetaNetX MNXR100821.
- H+ [periplasm] + Indole [periplasm] -> H+ [cytosol] + Indole [cytosol]. Indole transport via proton symport, irreversible (periplasm), encoded by k141_126_93 or (k141_126_92 and k141_126_93). Rhea 29227, 29228; MetaNetX MNXR100835.
- Myo-Inositol [periplasm] + Sodium [periplasm] -> Myo-Inositol [cytosol] + Sodium [cytosol]. Na+/myo-inositol symporter (periplasm), encoded by k141_126_11. MetaNetX MNXR100840.
- L-alanine-L-glutamate [periplasm] + H+ [periplasm] -> L-alanine-L-glutamate [cytosol] + H+ [cytosol]. L-alanyl-L-glutamate transport in via proton symport (periplasm), encoded by k141_1558_125. Rhea 35131, 35132; MetaNetX MNXR101006.
- L-Cysteate [periplasm] + ATP [cytosol] + H2O [cytosol] -> L-Cysteate [cytosol] + ADP [cytosol] + H+ [cytosol] + Phosphate [cytosol]. L-cysteate transport via ABC system (periplasm), encoded by k141_1701_80 or (k141_1701_81 and k141_814_186 and k141_814_187). MetaNetX MNXR101033.
- ATP [cytosol] + H2O [cytosol] + L-Leucine [periplasm] -> ADP [cytosol] + H+ [cytosol] + L-Leucine [cytosol] + Phosphate [cytosol]. L-leucine transport via ABC system (periplasm), encoded by k141_1558_279 or k141_381_38 or k141_619_103 or (k141_381_38 and k141_619_103). Rhea 29807, 29808; MetaNetX MNXR101054.
- ATP [cytosol] + H2O [cytosol] + L-Lysine [periplasm] -> ADP [cytosol] + H+ [cytosol] + L-Lysine [cytosol] + Phosphate [cytosol]. L-lysine transport via ABC system (periplasm) (EC 3.6.3.21), encoded by k141_1558_279 or (k141_1448_26 and k141_1558_278) or (k141_1558_278 and k141_1558_279). Rhea 29887, 29888; MetaNetX MNXR101265.
- ATP [cytosol] + H2O [cytosol] + Maltohexaose [periplasm] -> ADP [cytosol] + H+ [cytosol] + Maltohexaose [cytosol] + Phosphate [cytosol]. Maltohexaose transport via ABC system (periplasm), encoded by k141_126_18 or k141_381_27. MetaNetX MNXR101353.
- ATP [cytosol] + H2O [cytosol] + Maltose [periplasm] -> ADP [cytosol] + H+ [cytosol] + Maltose [cytosol] + Phosphate [cytosol]. Maltose transport via ABC system (periplasm) (EC 3.6.3.19), encoded by k141_126_18 or k141_381_27. Rhea 22132, 22133; MetaNetX MNXR101362.
- Maltose [periplasm] + Phosphoenolpyruvate [cytosol] -> Maltose 6'-phosphate [cytosol] + Pyruvate [cytosol]. Maltose transport via PEP:Pyr PTS (periplasm), encoded by k141_985_23 and k141_985_24. MetaNetX MNXR101363.
- D-Mannose [periplasm] + Phosphoenolpyruvate [cytosol] -> D-Mannose 6-phosphate [cytosol] + Pyruvate [cytosol]. D-mannose transport via PEP:Pyr PTS (periplasm), encoded by k141_985_23 and k141_985_24. MetaNetX MNXR101401.
- Methanol [periplasm] <-> Methanol [cytosol]. Methanol reversible transport via diffusion (periplasm), spontaneous (no gene). Rhea 34871, 34872; MetaNetX MNXR101464.